One subsystem of SRR9274918.asm1 (Gibbons-Lab/2021_microbiome_course_data), a genome-scale metabolic model of an organism or community that the file does not name: 7 reactions and 6 genes.
The model file names no subsystems; reactions are grouped by the subsystem or pathway that their identifiers have in BiGG, VMH, KEGG or MetaCyc, so a group may be only a fragment of its pathway.

reaction | equation | compartment | EC | gene rule | PMID
Fatty acid  CoA ligase  hexadecanoate | ATP + CoA + Hexadecanoate (n-C16:0) → AMP + Palmitoyl-CoA (n-C16:0CoA) + Diphosphate | cytosol | 6.2.1.3 | k141_12_8 or k141_35_10 or k141_51_20 or k141_94_7 or k141_97_25 | -
Fatty acid  CoA ligase  hexadecenoate | ATP + CoA + Hexadecenoate (n-C16:1) → AMP + Hexadecenoyl-CoA (n-C16:1CoA) + Diphosphate | cytosol | - | k141_12_8 or k141_35_10 or k141_51_20 or k141_94_7 or k141_97_25 | -
Fatty acid  CoA ligase  octadecanoate | ATP + CoA + Octadecanoate (n-C18:0) → AMP + Diphosphate + Stearoyl-CoA (n-C18:0CoA) | cytosol | 6.2.1.3 | k141_12_8 or k141_35_10 or k141_51_20 or k141_94_7 or k141_97_25 | -
Fatty acid  CoA ligase  octadecenoate | ATP + CoA + Octadecenoate (n-C18:1) → AMP + Octadecenoyl-CoA (n-C18:1CoA) + Diphosphate | cytosol | - | k141_12_8 or k141_35_10 or k141_51_20 or k141_93_40 or k141_94_7 or k141_97_25 | -
Fatty-acid--CoA ligase | ATP + CoA + Vaccenic acid → AMP + Diphosphate + Vaccenyl coenzyme A | cytosol | - | k141_12_8 or k141_97_25 | -
Linoleic acid:CoA ligase (AMP-forming) | ATP + CoA + Linoleic acid (all cis C18:2) n-6 → AMP + Linoleic coenzyme A + Diphosphate | cytosol | 6.2.1.3 | k141_12_8 or k141_35_10 or k141_51_20 or k141_94_7 or k141_97_25 | -
Fatty-acid--CoA ligase (octanoate) | ATP + CoA + Octanoate (n-C8:0) → AMP + Octanoyl-CoA (n-C8:0CoA) + Diphosphate | cytosol | 6.2.1.3 | k141_12_8 or k141_35_10 or k141_51_20 or k141_94_7 or k141_97_25 | -

Genes: k141_12_8, k141_35_10, k141_51_20, k141_94_7, k141_97_25, k141_93_40

Subsystem: Fatty acid activation